A KEGG organism pathway
Organism: Granulicella sp. 5B5 (Prokaryotes > Bacteria > Acidobacteriota > Granulicella)
The steps and any description are KEGG's general ones. This genome's genes are matched to them by orthology.
Only part of this genome's gene assignments is listed here.

[Reaction sequence 1]
1) Acetyl-[acyl-carrier protein] + Malonyl-[acyl-carrier protein] => Acetoacetyl-[acp]. Acetyl-[acyl-carrier protein] + Malonyl-[acyl-carrier protein] <=> Acetoacetyl-[acp] + CO2 + Acyl-carrier protein (R04355, EC 2.3.1.179). Catalysed by 3-oxoacyl-[acyl-carrier-protein] synthase II: fabF (GOB94_07685).
2) Acetoacetyl-[acp] <=> (3R)-3-Hydroxybutanoyl-[acyl-carrier protein]. (3R)-3-Hydroxybutanoyl-[acyl-carrier protein] + NADP+ <=> Acetoacetyl-[acp] + NADPH + H+ (R04533, EC 1.1.1.100). Catalysed by 3-oxoacyl-[acyl-carrier protein] reductase: GOB94_02265, GOB94_03255, GOB94_04045, GOB94_06990, GOB94_08130, fabG (GOB94_14555).
3) (3R)-3-Hydroxybutanoyl-[acyl-carrier protein] <=> But-2-enoyl-[acyl-carrier protein]. (3R)-3-Hydroxybutanoyl-[acyl-carrier protein] <=> But-2-enoyl-[acyl-carrier protein] + H2O (R04428, EC 4.2.1.59). Catalysed by 3-hydroxyacyl-[acyl-carrier-protein] dehydratase: fabZ (GOB94_08140).
4) But-2-enoyl-[acyl-carrier protein] <=> Butyryl-[acp]. Butyryl-[acp] + NAD+ <=> But-2-enoyl-[acyl-carrier protein] + NADH + H+ (R04429, EC 1.3.1.9). Catalysed by enoyl-[acyl-carrier protein] reductase I: GOB94_14955. Alternatively: Butyryl-[acp] + NADP+ <=> But-2-enoyl-[acyl-carrier protein] + NADPH + H+ (R04430, EC 1.3.1.10). Catalysed by enoyl-[acyl-carrier protein] reductase I: GOB94_14955.
5) Butyryl-[acp] + Malonyl-[acyl-carrier protein] => 3-Oxohexanoyl-[acp]. Butyryl-[acp] + Malonyl-[acyl-carrier protein] <=> 3-Oxohexanoyl-[acp] + CO2 + Acyl-carrier protein (R04952, EC 2.3.1.179). Catalysed by 3-oxoacyl-[acyl-carrier-protein] synthase II: fabF.
6) 3-Oxohexanoyl-[acp] <=> (3R)-3-Hydroxyhexanoyl-[acyl-carrier protein]. (3R)-3-Hydroxyhexanoyl-[acyl-carrier protein] + NADP+ <=> 3-Oxohexanoyl-[acp] + NADPH + H+ (R04953, EC 1.1.1.100). Catalysed by 3-oxoacyl-[acyl-carrier protein] reductase: GOB94_02265, GOB94_03255, GOB94_04045, GOB94_06990, GOB94_08130, fabG.
7) (3R)-3-Hydroxyhexanoyl-[acyl-carrier protein] <=> trans-Hex-2-enoyl-[acp]. (3R)-3-Hydroxyhexanoyl-[acyl-carrier protein] <=> trans-Hex-2-enoyl-[acp] + H2O (R04954, EC 4.2.1.59). Catalysed by 3-hydroxyacyl-[acyl-carrier-protein] dehydratase: fabZ.
8) trans-Hex-2-enoyl-[acp] <=> Hexanoyl-[acp]. Hexanoyl-[acp] + NAD+ <=> trans-Hex-2-enoyl-[acp] + NADH + H+ (R04955, EC 1.3.1.9). Catalysed by enoyl-[acyl-carrier protein] reductase I: GOB94_14955. Alternatively: Hexanoyl-[acp] + NADP+ <=> trans-Hex-2-enoyl-[acp] + NADPH + H+ (R04956, EC 1.3.1.10). Catalysed by enoyl-[acyl-carrier protein] reductase I: GOB94_14955.
9) Hexanoyl-[acp] + Malonyl-[acyl-carrier protein] => 3-Oxooctanoyl-[acp]. Hexanoyl-[acp] + Malonyl-[acyl-carrier protein] <=> 3-Oxooctanoyl-[acp] + CO2 + Acyl-carrier protein (R04957, EC 2.3.1.179). Catalysed by 3-oxoacyl-[acyl-carrier-protein] synthase II: fabF.
10) 3-Oxooctanoyl-[acp] <=> (3R)-3-Hydroxyoctanoyl-[acyl-carrier protein]. (3R)-3-Hydroxyoctanoyl-[acyl-carrier protein] + NADP+ <=> 3-Oxooctanoyl-[acp] + NADPH + H+ (R04536, EC 1.1.1.100). Catalysed by 3-oxoacyl-[acyl-carrier protein] reductase: GOB94_02265, GOB94_03255, GOB94_04045, GOB94_06990, GOB94_08130, fabG.
11) (3R)-3-Hydroxyoctanoyl-[acyl-carrier protein] <=> trans-Oct-2-enoyl-[acp]. (3R)-3-Hydroxyoctanoyl-[acyl-carrier protein] <=> trans-Oct-2-enoyl-[acp] + H2O (R04537, EC 4.2.1.59). Catalysed by 3-hydroxyacyl-[acyl-carrier-protein] dehydratase: fabZ.
12) trans-Oct-2-enoyl-[acp] <=> Octanoyl-[acp]. Octanoyl-[acp] + NAD+ <=> trans-Oct-2-enoyl-[acp] + NADH + H+ (R04958, EC 1.3.1.9). Catalysed by enoyl-[acyl-carrier protein] reductase I: GOB94_14955. Alternatively: Octanoyl-[acp] + NADP+ <=> trans-Oct-2-enoyl-[acp] + NADPH + H+ (R04959, EC 1.3.1.10). Catalysed by enoyl-[acyl-carrier protein] reductase I: GOB94_14955.
13) Octanoyl-[acp] + Malonyl-[acyl-carrier protein] => 3-Oxodecanoyl-[acp]. Octanoyl-[acp] + Malonyl-[acyl-carrier protein] <=> 3-Oxodecanoyl-[acp] + CO2 + Acyl-carrier protein (R04960, EC 2.3.1.179). Catalysed by 3-oxoacyl-[acyl-carrier-protein] synthase II: fabF.
14) 3-Oxodecanoyl-[acp] <=> (3R)-3-Hydroxydecanoyl-[acyl-carrier protein]. (3R)-3-Hydroxydecanoyl-[acyl-carrier protein] + NADP+ <=> 3-Oxodecanoyl-[acp] + NADPH (R04534, EC 1.1.1.100). Catalysed by 3-oxoacyl-[acyl-carrier protein] reductase: GOB94_02265, GOB94_03255, GOB94_04045, GOB94_06990, GOB94_08130, fabG.
15) (3R)-3-Hydroxydecanoyl-[acyl-carrier protein] <=> trans-Dec-2-enoyl-[acp]. (3R)-3-Hydroxydecanoyl-[acyl-carrier protein] <=> trans-Dec-2-enoyl-[acp] + H2O (R04535, EC 4.2.1.59). Catalysed by 3-hydroxyacyl-[acyl-carrier-protein] dehydratase: fabZ.
16) trans-Dec-2-enoyl-[acp] <=> Decanoyl-[acp]. Decanoyl-[acp] + NAD+ <=> trans-Dec-2-enoyl-[acp] + NADH + H+ (R04961, EC 1.3.1.9). Catalysed by enoyl-[acyl-carrier protein] reductase I: GOB94_14955. Alternatively: Decanoyl-[acp] + NADP+ <=> trans-Dec-2-enoyl-[acp] + NADPH + H+ (R04962, EC 1.3.1.10). Catalysed by enoyl-[acyl-carrier protein] reductase I: GOB94_14955.
17) Decanoyl-[acp] + Malonyl-[acyl-carrier protein] => 3-Oxododecanoyl-[acp]. Decanoyl-[acp] + Malonyl-[acyl-carrier protein] <=> 3-Oxododecanoyl-[acp] + CO2 + Acyl-carrier protein (R04963, EC 2.3.1.179). Catalysed by 3-oxoacyl-[acyl-carrier-protein] synthase II: fabF.
18) 3-Oxododecanoyl-[acp] <=> (3R)-3-Hydroxydodecanoyl-[acyl-carrier protein]. (3R)-3-Hydroxydodecanoyl-[acyl-carrier protein] + NADP+ <=> 3-Oxododecanoyl-[acp] + NADPH + H+ (R04964, EC 1.1.1.100). Catalysed by 3-oxoacyl-[acyl-carrier protein] reductase: GOB94_02265, GOB94_03255, GOB94_04045, GOB94_06990, GOB94_08130, fabG.
19) (3R)-3-Hydroxydodecanoyl-[acyl-carrier protein] <=> trans-Dodec-2-enoyl-[acp]. (3R)-3-Hydroxydodecanoyl-[acyl-carrier protein] <=> trans-Dodec-2-enoyl-[acp] + H2O (R04965, EC 4.2.1.59). Catalysed by 3-hydroxyacyl-[acyl-carrier-protein] dehydratase: fabZ.
20) trans-Dodec-2-enoyl-[acp] <=> Dodecanoyl-[acyl-carrier protein]. Dodecanoyl-[acyl-carrier protein] + NAD+ <=> trans-Dodec-2-enoyl-[acp] + NADH + H+ (R04724, EC 1.3.1.9). Catalysed by enoyl-[acyl-carrier protein] reductase I: GOB94_14955. Alternatively: Dodecanoyl-[acyl-carrier protein] + NADP+ <=> trans-Dodec-2-enoyl-[acp] + NADPH + H+ (R04725, EC 1.3.1.10). Catalysed by enoyl-[acyl-carrier protein] reductase I: GOB94_14955.
21) Dodecanoyl-[acyl-carrier protein] + Malonyl-[acyl-carrier protein] => 3-Oxotetradecanoyl-[acp]. Dodecanoyl-[acyl-carrier protein] + Malonyl-[acyl-carrier protein] <=> 3-Oxotetradecanoyl-[acp] + CO2 + Acyl-carrier protein (R04726, EC 2.3.1.179). Catalysed by 3-oxoacyl-[acyl-carrier-protein] synthase II: fabF.
22) 3-Oxotetradecanoyl-[acp] <=> (3R)-3-Hydroxytetradecanoyl-[acyl-carrier protein]. (3R)-3-Hydroxytetradecanoyl-[acyl-carrier protein] + NADP+ <=> 3-Oxotetradecanoyl-[acp] + NADPH + H+ (R04566, EC 1.1.1.100). Catalysed by 3-oxoacyl-[acyl-carrier protein] reductase: GOB94_02265, GOB94_03255, GOB94_04045, GOB94_06990, GOB94_08130, fabG.
23) (3R)-3-Hydroxytetradecanoyl-[acyl-carrier protein] <=> trans-Tetradec-2-enoyl-[acp]. (3R)-3-Hydroxytetradecanoyl-[acyl-carrier protein] <=> trans-Tetradec-2-enoyl-[acp] + H2O (R04568, EC 4.2.1.59). Catalysed by 3-hydroxyacyl-[acyl-carrier-protein] dehydratase: fabZ.
24) trans-Tetradec-2-enoyl-[acp] <=> Tetradecanoyl-[acp]. Tetradecanoyl-[acp] + NAD+ <=> trans-Tetradec-2-enoyl-[acp] + NADH + H+ (R04966, EC 1.3.1.9). Catalysed by enoyl-[acyl-carrier protein] reductase I: GOB94_14955. Alternatively: Tetradecanoyl-[acp] + NADP+ <=> trans-Tetradec-2-enoyl-[acp] + NADPH + H+ (R04967, EC 1.3.1.10). Catalysed by enoyl-[acyl-carrier protein] reductase I: GOB94_14955.
25) Tetradecanoyl-[acp] + Malonyl-[acyl-carrier protein] => 3-Oxohexadecanoyl-[acp]. Tetradecanoyl-[acp] + Malonyl-[acyl-carrier protein] <=> 3-Oxohexadecanoyl-[acp] + CO2 + Acyl-carrier protein (R04968, EC 2.3.1.179). Catalysed by 3-oxoacyl-[acyl-carrier-protein] synthase II: fabF.
26) 3-Oxohexadecanoyl-[acp] <=> (3R)-3-Hydroxypalmitoyl-[acyl-carrier protein]. (3R)-3-Hydroxypalmitoyl-[acyl-carrier protein] + NADP+ <=> 3-Oxohexadecanoyl-[acp] + NADPH + H+ (R04543, EC 1.1.1.100). Catalysed by 3-oxoacyl-[acyl-carrier protein] reductase: GOB94_02265, GOB94_03255, GOB94_04045, GOB94_06990, GOB94_08130, fabG.
27) (3R)-3-Hydroxypalmitoyl-[acyl-carrier protein] <=> trans-Hexadec-2-enoyl-[acp]. (3R)-3-Hydroxypalmitoyl-[acyl-carrier protein] <=> trans-Hexadec-2-enoyl-[acp] + H2O (R04544, EC 4.2.1.59). Catalysed by 3-hydroxyacyl-[acyl-carrier-protein] dehydratase: fabZ.
28) trans-Hexadec-2-enoyl-[acp] <=> Hexadecanoyl-[acp]. Hexadecanoyl-[acp] + NAD+ <=> trans-Hexadec-2-enoyl-[acp] + NADH + H+ (R04969, EC 1.3.1.9). Catalysed by enoyl-[acyl-carrier protein] reductase I: GOB94_14955. Alternatively: Hexadecanoyl-[acp] + NADP+ <=> trans-Hexadec-2-enoyl-[acp] + NADPH + H+ (R04970, EC 1.3.1.10). Catalysed by enoyl-[acyl-carrier protein] reductase I: GOB94_14955.

[Reaction sequence 2 (genes listed for only part of it)]
1) Acetyl-CoA <=> Malonyl-CoA. ATP + Acetyl-CoA + HCO3- <=> ADP + Orthophosphate + Malonyl-CoA (R00742, EC 6.4.1.2). Catalysed by acetyl-CoA carboxylase, biotin carboxylase subunit: accC (GOB94_01670); acetyl-CoA carboxylase carboxyl transferase subunit alpha: GOB94_01165; acetyl-CoA carboxylase carboxyl transferase subunit beta: GOB94_08895; acetyl-CoA carboxylase biotin carboxyl carrier protein: accB (GOB94_01675).
2) Malonyl-CoA => Malonyl-[acyl-carrier protein]. Malonyl-CoA + Acyl-carrier protein <=> CoA + Malonyl-[acyl-carrier protein] (R01626, EC 2.3.1.39). Catalysed by [acyl-carrier-protein] S-malonyltransferase: GOB94_08280.
3) From the substrate of step 1: Acetyl-CoA => Acetyl-[acyl-carrier protein]. Reaction R01624.
4) Acetyl-[acyl-carrier protein] + Malonyl-[acyl-carrier protein] => Acetoacetyl-[acp]. Reaction R04355 (fabF), as in step 1 of reaction sequence 1.
* Alternative to steps 3-4: Acetyl-CoA + Malonyl-[acyl-carrier protein] => Acetoacetyl-[acp]. Acetyl-CoA + Malonyl-[acyl-carrier protein] <=> Acetoacetyl-[acp] + CoA + CO2 (R10707, EC 2.3.1.180). Catalysed by 3-oxoacyl-[acyl-carrier-protein] synthase III: fabH (GOB94_05695).

[Further reactions]
* Acyl-[acyl-carrier protein] + Malonyl-[acyl-carrier protein] => 3-Oxoacyl-[acyl-carrier protein]. Acyl-[acyl-carrier protein] + Malonyl-[acyl-carrier protein] <=> 3-Oxoacyl-[acyl-carrier protein] + CO2 + Acyl-carrier protein (R02768, EC 2.3.1.179). Catalysed by 3-oxoacyl-[acyl-carrier-protein] synthase II: fabF.
* 3-Oxoacyl-[acyl-carrier protein] <=> (3R)-3-Hydroxyacyl-[acyl-carrier protein]. (3R)-3-Hydroxyacyl-[acyl-carrier protein] + NADP+ <=> 3-Oxoacyl-[acyl-carrier protein] + NADPH + H+ (R02767, EC 1.1.1.100). Catalysed by 3-oxoacyl-[acyl-carrier protein] reductase: GOB94_02265, GOB94_03255, GOB94_04045, GOB94_06990, GOB94_08130, fabG.
* (3R)-3-Hydroxyacyl-[acyl-carrier protein] <=> trans-2,3-Dehydroacyl-[acyl-carrier protein]. (3R)-3-Hydroxyacyl-[acyl-carrier protein] <=> trans-2,3-Dehydroacyl-[acyl-carrier protein] + H2O (R10208, EC 4.2.1.59). Catalysed by 3-hydroxyacyl-[acyl-carrier-protein] dehydratase: fabZ.
* trans-2,3-Dehydroacyl-[acyl-carrier protein] <=> Acyl-[acyl-carrier protein]. Acyl-[acyl-carrier protein] + NAD+ <=> trans-2,3-Dehydroacyl-[acyl-carrier protein] + NADH + H+ (R01403, EC 1.3.1.9). Catalysed by enoyl-[acyl-carrier protein] reductase I: GOB94_14955.
* trans-2,3-Dehydroacyl-[acyl-carrier protein] <=> Acyl-[acyl-carrier protein]. Acyl-[acyl-carrier protein] + NADP+ <=> trans-2,3-Dehydroacyl-[acyl-carrier protein] + NADPH + H+ (R01404, EC 1.3.1.10). Catalysed by enoyl-[acyl-carrier protein] reductase I: GOB94_14955.
* Hexadecanoyl-[acp] + Malonyl-[acyl-carrier protein] => 3-Oxostearoyl-[acp]. Hexadecanoyl-[acp] + Malonyl-[acyl-carrier protein] <=> 3-Oxostearoyl-[acp] + Acyl-carrier protein + CO2 (R07762, EC 2.3.1.179). Catalysed by 3-oxoacyl-[acyl-carrier-protein] synthase II: fabF.
* 3-Oxostearoyl-[acp] <=> (3R)-3-Hydroxyoctadecanoyl-[acyl-carrier protein]. 3-Oxostearoyl-[acp] + NADPH + H+ <=> (3R)-3-Hydroxyoctadecanoyl-[acyl-carrier protein] + NADP+ (R07763, EC 1.1.1.100). Catalysed by 3-oxoacyl-[acyl-carrier protein] reductase: GOB94_02265, GOB94_03255, GOB94_04045, GOB94_06990, GOB94_08130, fabG.
* (3R)-3-Hydroxyoctadecanoyl-[acyl-carrier protein] <=> (2E)-Octadecenoyl-[acp]. (3R)-3-Hydroxyoctadecanoyl-[acyl-carrier protein] <=> (2E)-Octadecenoyl-[acp] + H2O (R07764, EC 2.3.1.-, 4.2.1.-). Catalysed by 3-hydroxyacyl-[acyl-carrier-protein] dehydratase: fabZ.
* (2E)-Octadecenoyl-[acp] <=> Octadecanoyl-[acyl-carrier protein]. (2E)-Octadecenoyl-[acp] + NADH + H+ <=> Octadecanoyl-[acyl-carrier protein] + NAD+ (R07765, EC 1.3.1.9). Catalysed by enoyl-[acyl-carrier protein] reductase I: GOB94_14955.

Name of this pathway: Fatty acid biosynthesis - Granulicella sp. 5B5
KEGG pathway grb00061
Class: Metabolism > Lipid metabolism

[Modules complete in this genome]
* Fatty acid biosynthesis, initiation (M00082)
* Fatty acid biosynthesis, elongation (M00083)
